Path2Models BMID000000140243: Pentose phosphate pathway
Organism: Legionella longbeachae serogroup 1 (strain NSW150)
25 reactions and 32 genes.
The model assigns no subsystems; reactions are grouped by the KEGG pathway of their KEGG reaction, so a group may be only a fragment of its pathway. Arrows are two-way because the pipeline did not curate directions.

1. D-fructose-1,6-bisphosphate D-glyceraldehyde-3-phosphate-lyase (glycerone-phosphate-forming) (MNXR2184_i), EC 4.1.2.13
   D-fructofuranose 1,6-bisphosphate(4-) ⇌ D-glyceraldehyde 3-phosphate + glycerone phosphate  (intracellular)
   Genes: LLO_RS13775 [LLO_2717] or MetaCyc_GJAR_2920_MONOMER
   KEGG R01068, R01070

2. 2-dehydro-3-deoxy-D-gluconate-6-phosphate D-glyceraldehyde-3-phosphate-lyase (MNXR1488_i), EC 4.1.2.-, 4.1.2.14
   pyruvate + D-glyceraldehyde 3-phosphate ⇌ 2-dehydro-3-deoxy-6-phosphonato-D-gluconate(3-)  (intracellular)
   Genes: LLO_RS14205 [LLO_2803] or MetaCyc_GJAR_3014_MONOMER
   KEGG R05605

3. 6-Phospho-D-gluconate hydro-lyase(2-dehydro-3-deoxy-6-phospho-D-gluconate-forming) (MNXR1874_i), EC 4.2.1.12
   H2O + 2-dehydro-3-deoxy-6-phosphonato-D-gluconate(3-) ⇌ 6-phosphonatooxy-D-gluconate  (intracellular)
   Genes: edd [LLO_2805] or MetaCyc_GJAR_3016_MONOMER
   KEGG R02036

4. 6-Phospho-D-glucono-1,5-lactone lactonohydrolase (MNXR4190_i), EC 3.1.1.31
   H2O + 6-O-phosphono-D-glucono-1,5-lactone ⇌ H(+) + 6-phosphonatooxy-D-gluconate  (intracellular)
   Genes: pgl [LLO_2806] or MetaCyc_GJAR_3017_MONOMER
   KEGG R02035

5. 6-phospho-D-gluconate:NADP+ 2-oxidoreductase (decarboxylating) (MNXR2793_i), EC 1.1.1.-, 1.1.1.44
   CO(2) + D-ribulose 5-phosphate(2-) + NADPH ⇌ 6-phosphonatooxy-D-gluconate + NADP(+)  (intracellular)
   KEGG R01528

6. D-glucose-6-phosphate:NADP+ 1-oxidoreductase (MNXR2456_i), EC 1.1.1.49
   H(+) + 6-O-phosphono-D-glucono-1,5-lactone + NADPH ⇌ NADP(+) + beta-D-glucose 6-phosphate(2-)  (intracellular)
   Genes: zwf [LLO_2807] or MetaCyc_GJAR_3018_MONOMER
   KEGG R00835, R02736

7. alpha-D-Glucose 6-phosphate ketol-isomerase (MNXR6501_i), EC 5.1.3.15, 5.3.1.9
   alpha-D-glucose 6-phosphate(2-) ⇌ beta-D-glucose 6-phosphate(2-)  (intracellular)
   Genes: pgi [LLO_0884]
   KEGG R02739

8. beta-D-Glucose:NADP+ 1-oxoreductase (MNXR6068_i), EC 1.1.1.119, 1.1.1.47
   H(+) + D-glucono-1,5-lactone + NADPH ⇌ beta-D-glucose + NADP(+)  (intracellular)
   Genes: LLO_RS08470 [LLO_1657] or MetaCyc_GJAR_1777_MONOMER
   KEGG R01521

9. beta-D-Glucose:NAD+ 1-oxoreductase (MNXR14840_i), EC 1.1.1.118, 1.1.1.47
   H(+) + NADH(2-) + D-glucono-1,5-lactone ⇌ beta-D-glucose + NAD(+)  (intracellular)
   Genes: LLO_RS08470 [LLO_1657]
   KEGG R01520

10. beta-D-Glucose:oxygen 1-oxidoreductase (MNXR6933_i), EC 1.1.3.4, 1.1.3.5
   beta-D-glucose + dioxygen ⇌ hydrogen peroxide + D-glucono-1,5-lactone  (intracellular)
   Genes: LLO_RS08470 [LLO_1657]
   KEGG R01522

11. D-Glucono-1,5-lactone lactonohydrolase (MNXR5689_i), EC 3.1.1.17
   H2O + D-glucono-1,5-lactone ⇌ H(+) + D-gluconate  (intracellular)
   KEGG R01519

12. D-gluconate:NADP+ 2-oxidoreductase (MNXR6884_i), EC 1.1.1.215
   H(+) + 2-dehydro-D-gluconate + NADPH ⇌ D-gluconate + NADP(+)  (intracellular)
   KEGG R01739

13. 2-deoxy-D-ribose-5-phosphate acetaldehyde-lyase (D-glyceraldehyde-3-phosphate-forming) (MNXR1794_i), EC 4.1.2.4
   D-glyceraldehyde 3-phosphate + acetaldehyde ⇌ 2-deoxy-D-ribofuranose 5-phosphate(2-)  (intracellular)
   Genes: deoC [LLO_1786] or MetaCyc_GJAR_1909_MONOMER
   KEGG R01066

14. 2-deoxy-D-ribose 1-phosphate 1,5-phosphomutase (MNXR4396_i), EC 5.4.2.7
   2-deoxy-alpha-D-ribose 1-phosphate(2-) ⇌ 2-deoxy-D-ribofuranose 5-phosphate(2-)  (intracellular)
   Genes: LLO_RS13030 [LLO_2570] or MetaCyc_GJAR_2758_MONOMER
   KEGG R02749

15. Sedoheptulose-7-phosphate:D-glyceraldehyde-3-phosphate glycolaldehyde transferase (MNXR56324_i), EC 2.2.1.1
   sedoheptulose 7-phosphate(2-) + D-glyceraldehyde 3-phosphate ⇌ D-xylulose 5-phosphate(2-) + D-ribose 5-phosphate  (intracellular)
   Genes: tkt [LLO_3261] or MetaCyc_GJAR_3505_MONOMER
   KEGG R01641

16. ATP:D-ribose-5-phosphate diphosphotransferase (MNXR55861_i), EC 2.7.6.1
   H(+) + AMP + 5-phosphoribosyl diphosphate ⇌ ATP + D-ribose 5-phosphate  (intracellular)
   Genes: LLO_RS02095 [LLO_0407] or LLO_RS11190 [LLO_2199] or MetaCyc_GJAR_428_MONOMER or MetaCyc_GJAR_2362_MONOMER
   KEGG R01049

17. D-Ribose 1,5-phosphomutase (MNXR55844_i), EC 5.4.2.2, 5.4.2.7
   alpha-D-ribose 1-phosphate(2-) ⇌ D-ribose 5-phosphate  (intracellular)
   Genes: LLO_RS13030 [LLO_2570] or MetaCyc_GJAR_2758_MONOMER
   KEGG R01057

18. D-ribose-5-phosphate aldose-ketose-isomerase (MNXR55894_i), EC 5.3.1.20, 5.3.1.6
   D-ribulose 5-phosphate(2-) ⇌ D-ribose 5-phosphate  (intracellular)
   Genes: LLO_RS07990 [LLO_1562] or rpiA [LLO_3323] or MetaCyc_GJAR_3568_MONOMER
   KEGG R01056

19. D-Ribulose-5-phosphate 3-epimerase (MNXR4653_i), EC 5.1.3.1
   D-xylulose 5-phosphate(2-) ⇌ D-ribulose 5-phosphate(2-)  (intracellular)
   Genes: rpe [LLO_0610] or MetaCyc_GJAR_649_MONOMER or MetaCyc_GJAR_2691_MONOMER
   KEGG R01529

20. D-Fructose 6-phosphate:D-glyceraldehyde-3-phosphate glycolaldehyde transferase (MNXR35646_i), EC 2.2.1.1
   D-xylulose 5-phosphate(2-) + D-erythrose 4-phosphate(2-) ⇌ D-glyceraldehyde 3-phosphate + beta-D-fructofuranose 6-phosphate(2-)  (intracellular)
   Genes: tkt [LLO_3261] or MetaCyc_GJAR_3505_MONOMER
   KEGG R01067, R01830

21. sedoheptulose-7-phosphate:D-glyceraldehyde-3-phosphate glyceronetransferase (MNXR35645_i), EC 2.2.1.2
   D-erythrose 4-phosphate(2-) + beta-D-fructofuranose 6-phosphate(2-) ⇌ sedoheptulose 7-phosphate(2-) + D-glyceraldehyde 3-phosphate  (intracellular)
   KEGG R01827, R08575

22. ATP:D-fructose-6-phosphate 1-phosphotransferase (MNXR39694_i), EC 2.7.1.11
   H(+) + D-fructofuranose 1,6-bisphosphate(4-) + ADP ⇌ ATP + beta-D-fructofuranose 6-phosphate(2-)  (intracellular)
   Genes: LLO_RS06310 [LLO_1234] or MetaCyc_GJAR_1316_MONOMER
   KEGG R00756, R04779

23. alpha-D-Glucose 6-phosphate ketol-isomerase (MNXR35757_i), EC 5.3.1.9
   beta-D-fructofuranose 6-phosphate(2-) ⇌ alpha-D-glucose 6-phosphate(2-)  (intracellular)
   Genes: pgi [LLO_0884] or MetaCyc_GJAR_942_MONOMER
   KEGG R02740

24. D-Fructose-1,6-bisphosphate 1-phosphohydrolase (MNXR39683_i), EC 3.1.3.11
   H2O + D-fructofuranose 1,6-bisphosphate(4-) ⇌ beta-D-fructofuranose 6-phosphate(2-) + phosphate  (intracellular)
   Genes: LLO_RS06310 [LLO_1234]
   KEGG R00762, R04780

25. ADP:D-fructose-6-phosphate 1-phosphotransferase (MNXR39702_i), EC 2.7.1.146
   H(+) + AMP + D-fructofuranose 1,6-bisphosphate(4-) ⇌ ADP + beta-D-fructofuranose 6-phosphate(2-)  (intracellular)
   Genes: LLO_RS06310 [LLO_1234]
   KEGG R05805, R09084